Actinobacillus pleuropneumoniae L20 (Tharos-ux/miscoto_tp): Energy metabolism
Organism: Actinobacillus pleuropneumoniae serovar 5b str. L20
15 reactions and 19 genes.

- ADP [cytosol] + hydrogenphosphate [cytosol] + 4 proton [extracellular] -> Water [cytosol] + 3 proton [cytosol] + ATP [cytosol]. ATP synthase (four protons for one ATP) (EC 3.6.3.14), encoded by 416269.5.peg.1568 and 416269.5.peg.1569 and 416269.5.peg.1570 and 416269.5.peg.1571 and 416269.5.peg.1572 and 416269.5.peg.1573 and 416269.5.peg.1574 and 416269.5.peg.1575.
- 2 proton [cytosol] + 0.5 O2 [cytosol] + Ubiquinol-8 [cytosol] -> Water [cytosol] + 2 proton [extracellular] + Ubiquinone-8 [cytosol]. cytochrome oxidase bd (ubiquinol-8: 2 protons) (EC 1.10.3.14), encoded by 416269.5.peg.283 and 416269.5.peg.284.
- 3 proton [cytosol] + Ubiquinone-8 [cytosol] + Formate [cytosol] -> 2 proton [extracellular] + carbon dioxide [cytosol] + Ubiquinol-8 [cytosol]. formate dehydrogenase (quinone-8: 2 protons) (EC 1.1.5.6), encoded by g.1403.peg.2086 and g.1403.peg.2076 and g.1403.peg.2047.
- 2 proton [cytosol] + Ubiquinone-8 [cytosol] + Hydrogen [cytosol] -> 2 proton [extracellular] + Ubiquinol-8 [cytosol]. hydrogenase (ubiquinone-8: 2 protons) (EC 1.12.99.6), encoded by (g.1403.peg.367 and g.1403.peg.399) or g.1403.peg.1612.
- proton + Nicotinamide adenine dinucleotide - reduced + Ubiquinone-8 -> Nicotinamide adenine dinucleotide + Ubiquinol-8 in the cytosol. NADH dehydrogenase (ubiquinone-8 ) (EC 1.6.5.3), encoded by g.1403.peg.876.
- 2 Water + Ammonium + 6 Ferricytochrome c <-> 8 proton + 6 Ferrocytochrome C + Nitrite in the cytosol. Cytochrome c nitrite reductase (EC 1.7.2.2), encoded by g.1403.peg.975.
- 2 proton [cytosol] + 0.5 O2 [cytosol] + Menaquinol 8 [cytosol] -> Water [cytosol] + 2 proton [extracellular] + Menaquinone 8 [cytosol]. cytochrome oxidase bd (menaquinol-8: 2 protons) (EC 1.10.3.12), encoded by 416269.5.peg.283 and 416269.5.peg.284.
- 2 proton [cytosol] + Menaquinone 8 [cytosol] + Hydrogen [cytosol] -> 2 proton [extracellular] + Menaquinol 8 [cytosol]. Hydrogenase (menaquinone8: 2 protons) (EC 1.12.99.6), encoded by g.1403.peg.399 and g.1403.peg.367.
- Menaquinol 8 + Dimethyl sulfoxide -> Water + Menaquinone 8 + Dimethyl sulfide in the cytosol. Dimethyl sulfoxide reductase (Menaquinol 8) (EC 1.8.5.3), encoded by g.1403.peg.501.
- proton + Nicotinamide adenine dinucleotide - reduced + Menaquinone 8 -> Nicotinamide adenine dinucleotide + Menaquinol 8 in the cytosol. NADH dehydrogenase (menaquinone-8 & 0 protons) (EC 1.6.5.3), encoded by g.1403.peg.876.
- proton + Menaquinol 8 + Trimethylamine N-oxide -> Water + Menaquinone 8 + trimethylamine in the cytosol. Trimethylamine N-oxide reductase (menaquinol 8) (EC 1.6.6.9), encoded by g.1403.peg.501.
- 2-Demethylmenaquinol 8 + Dimethyl sulfoxide -> Water + 2-Demethylmenaquinone 8 + Dimethyl sulfide in the cytosol. Dimethyl sulfoxide reductase (Demethylmenaquinol 8) (EC 1.8.5.3), encoded by g.1403.peg.501.
- 2-Demethylmenaquinone 8 + Hydrogen -> 2-Demethylmenaquinol 8 in the cytosol. Hydrogenase (Demethylmenaquinone-8: 2 protons) (EC 1.12.99.6), encoded by g.1403.peg.399 and g.1403.peg.367.
- proton + 2-Demethylmenaquinol 8 + Trimethylamine N-oxide -> Water + 2-Demethylmenaquinone 8 + trimethylamine in the cytosol. Trimethylamine N-oxide reductase (demethylmenaquinol 8) (EC 1.6.6.9), encoded by g.1403.peg.501.
- proton + 2-Demethylmenaquinone 8 + Nicotinamide adenine dinucleotide - reduced -> Nicotinamide adenine dinucleotide + 2-Demethylmenaquinol 8 in the cytosol. NADH dehydrogenase (demethylmenaquinone-8 & 0 protons) (EC 1.6.5.3), encoded by g.1403.peg.876.